Model Exported from COBRA Toolbox (hongzhonglu/yeast_GEM_multi_omics_analysis): Inositol phosphate metabolism
Organism: Saccharomyces cerevisiae S288C
66 reactions and 10 genes.

reaction | equation | compartment | EC | gene rule | PMID
4PP-IP5 depyrophosphorylation to IP6 | 4-diphospho-1D-myo-inositol pentakisphosphate + H2O => H+ + myo-inositol hexakisphosphate + phosphate | cytoplasm | - | VIP1 or DDP1 | -
5-diphosphoinositol-1,2,3,4,6-pentakisphosphate diphosphohydrolase | 5-diphospho-1D-myo-inositol pentakisphosphate + H2O => H+ + myo-inositol hexakisphosphate + phosphate | cytoplasm | - | DDP1 | -
5PP-IP5 pyrophosphorylation to 4,5-PP2-IP4 | 5-diphospho-1D-myo-inositol pentakisphosphate + 2 H+ + phosphate <=> 4,5-bis(diphospho)-1D-myo-inositol tetrakisphosphate + H2O | cytoplasm | - | VIP1 | -
5PP-IP5 pyrophosphorylation to 5,6-PP2-IP4 | 5-diphospho-1D-myo-inositol pentakisphosphate + 2 H+ + phosphate <=> 5,6-bis(diphospho)-1D-myo-inositol tetrakisphosphate + H2O | cytoplasm | - | VIP1 | -
diphosphoinositol-1,3,4,6-tetrakisphosphate diphosphohydrolase | 5,6-bis(diphospho)-1D-myo-inositol tetrakisphosphate + 3 H2O => 3 H+ + myo-inositol 1,3,4,5,6-pentakisphosphate + 3 phosphate | cytoplasm | - | DDP1 | -
6PP-IP5 depyrophosphorylation to IP6 | 6-diphospho-1D-myo-inositol pentakisphosphate + H2O => H+ + myo-inositol hexakisphosphate + phosphate | cytoplasm | - | VIP1 or DDP1 | -
inositol-1,3,4,5,6-pentakisphosphate 2-kinase | ATP + myo-inositol 1,3,4,5,6-pentakisphosphate => ADP + H+ + myo-inositol hexakisphosphate | cytoplasm | - | IPK1 | -
myo-inositol-1-phosphate synthase | D-glucose 6-phosphate => 1D-myo-inositol 1-phosphate | cytoplasm | - | INO1 | -
myo-inositol 1-phosphatase | 1D-myo-inositol 1-phosphate + H2O => myo-inositol + phosphate | cytoplasm | - | INM2 or INM1 | -
PI synthase (1-16:1, 2-16:1), ER membrane | CDP-diacylglycerol (1-16:1, 2-16:1) + myo-inositol => 2 H+ + CMP + 1-phosphatidyl-1D-myo-inositol (1-16:1, 2-16:1) | cytoplasm | - | PIS1 | -
PI 4-P 5-kinase (1-16:0, 2-16:1), nucleus | ATP + H+ + 1-phosphatidyl-1D-myo-inositol 4-phosphate (1-16:0, 2-16:1) => ADP + 1-phosphatidyl-1D-myo-inositol 4,5-bisphosphate (1-16:0, 2-16:1) | cytoplasm | - | MSS4 | -
PI 4-P 5-kinase (1-16:1, 2-16:1), nucleus | ATP + H+ + 1-phosphatidyl-1D-myo-inositol 4-phosphate (1-16:1, 2-16:1) => ADP + 1-phosphatidyl-1D-myo-inositol 4,5-bisphosphate (1-16:1, 2-16:1) | cytoplasm | - | MSS4 | -
PI 4-P 5-kinase (1-18:0, 2-16:1), nucleus | ATP + H+ + 1-phosphatidyl-1D-myo-inositol 4-phosphate (1-18:0, 2-16:1) => ADP + 1-phosphatidyl-1D-myo-inositol 4,5-bisphosphate (1-18:0, 2-16:1) | cytoplasm | - | MSS4 | -
PI 4-P 5-kinase (1-18:1, 2-16:1), nucleus | ATP + H+ + 1-phosphatidyl-1D-myo-inositol 4-phosphate (1-18:1, 2-16:1) => ADP + 1-phosphatidyl-1D-myo-inositol 4,5-bisphosphate (1-18:1, 2-16:1) | cytoplasm | - | MSS4 | -
PI 4-P 5-kinase (1-16:0, 2-18:1), nucleus | ATP + H+ + 1-phosphatidyl-1D-myo-inositol 4-phosphate (1-16:0, 2-18:1) => ADP + 1-phosphatidyl-1D-myo-inositol 4,5-bisphosphate (1-16:0, 2-18:1) | cytoplasm | - | MSS4 | -
PI 4-P 5-kinase (1-16:1, 2-18:1), nucleus | ATP + H+ + 1-phosphatidyl-1D-myo-inositol 4-phosphate (1-16:1, 2-18:1) => ADP + 1-phosphatidyl-1D-myo-inositol 4,5-bisphosphate (1-16:1, 2-18:1) | cytoplasm | - | MSS4 | -
PI 4-P 5-kinase (1-18:0, 2-18:1), nucleus | ATP + H+ + 1-phosphatidyl-1D-myo-inositol 4-phosphate (1-18:0, 2-18:1) => ADP + 1-phosphatidyl-1D-myo-inositol 4,5-bisphosphate (1-18:0, 2-18:1) | cytoplasm | - | MSS4 | -
PI 4-P 5-kinase (1-18:1, 2-18:1), nucleus | ATP + H+ + 1-phosphatidyl-1D-myo-inositol 4-phosphate (1-18:1, 2-18:1) => ADP + 1-phosphatidyl-1D-myo-inositol 4,5-bisphosphate (1-18:1, 2-18:1) | cytoplasm | - | MSS4 | -
PI 4-P 5-kinase (1-16:0, 2-16:1), cell envelope | H+ + ATP + 1-phosphatidyl-1D-myo-inositol 4-phosphate (1-16:0, 2-16:1) => ADP + 1-phosphatidyl-1D-myo-inositol 4,5-bisphosphate (1-16:0, 2-16:1) | cytoplasm | - | MSS4 | -
PI 4-P 5-kinase (1-16:1, 2-16:1), cell envelope | H+ + ATP + 1-phosphatidyl-1D-myo-inositol 4-phosphate (1-16:1, 2-16:1) => ADP + 1-phosphatidyl-1D-myo-inositol 4,5-bisphosphate (1-16:1, 2-16:1) | cytoplasm | - | MSS4 | -
PI 4-P 5-kinase (1-18:0, 2-16:1), cell envelope | H+ + ATP + 1-phosphatidyl-1D-myo-inositol 4-phosphate (1-18:0, 2-16:1) => ADP + 1-phosphatidyl-1D-myo-inositol 4,5-bisphosphate (1-18:0, 2-16:1) | cytoplasm | - | MSS4 | -
PI 4-P 5-kinase (1-18:1, 2-16:1), cell envelope | H+ + ATP + 1-phosphatidyl-1D-myo-inositol 4-phosphate (1-18:1, 2-16:1) => ADP + 1-phosphatidyl-1D-myo-inositol 4,5-bisphosphate (1-18:1, 2-16:1) | cytoplasm | - | MSS4 | -
PI 4-P 5-kinase (1-16:0, 2-18:1), cell envelope | H+ + ATP + 1-phosphatidyl-1D-myo-inositol 4-phosphate (1-16:0, 2-18:1) => ADP + 1-phosphatidyl-1D-myo-inositol 4,5-bisphosphate (1-16:0, 2-18:1) | cytoplasm | - | MSS4 | -
PI 4-P 5-kinase (1-16:1, 2-18:1), cell envelope | H+ + ATP + 1-phosphatidyl-1D-myo-inositol 4-phosphate (1-16:1, 2-18:1) => ADP + 1-phosphatidyl-1D-myo-inositol 4,5-bisphosphate (1-16:1, 2-18:1) | cytoplasm | - | MSS4 | -
PI 4-P 5-kinase (1-18:0, 2-18:1), cell envelope | H+ + ATP + 1-phosphatidyl-1D-myo-inositol 4-phosphate (1-18:0, 2-18:1) => ADP + 1-phosphatidyl-1D-myo-inositol 4,5-bisphosphate (1-18:0, 2-18:1) | cytoplasm | - | MSS4 | -
PI 4-P 5-kinase (1-18:1, 2-18:1), cell envelope | H+ + ATP + 1-phosphatidyl-1D-myo-inositol 4-phosphate (1-18:1, 2-18:1) => ADP + 1-phosphatidyl-1D-myo-inositol 4,5-bisphosphate (1-18:1, 2-18:1) | cytoplasm | - | MSS4 | -
PI 3-P phosphatase (1-16:0, 2-16:1), ER membrane | H2O + 1-phosphatidyl-1D-myo-inositol 3-phosphate (1-16:0, 2-16:1) => 2 H+ + phosphate + 1-phosphatidyl-1D-myo-inositol (1-16:0, 2-16:1) | cytoplasm | - | SAC1 | -
PI 3-P phosphatase (1-16:1, 2-16:1), ER membrane | H2O + 1-phosphatidyl-1D-myo-inositol 3-phosphate (1-16:1, 2-16:1) => 2 H+ + phosphate + 1-phosphatidyl-1D-myo-inositol (1-16:1, 2-16:1) | cytoplasm | - | SAC1 | -
PI 3-P phosphatase (1-18:0, 2-16:1), ER membrane | H2O + 1-phosphatidyl-1D-myo-inositol 3-phosphate (1-18:0, 2-16:1) => 2 H+ + phosphate + 1-phosphatidyl-1D-myo-inositol (1-18:0, 2-16:1) | cytoplasm | - | SAC1 | -
PI 3-P phosphatase (1-18:1, 2-16:1), ER membrane | H2O + 1-phosphatidyl-1D-myo-inositol 3-phosphate (1-18:1, 2-16:1) => 2 H+ + phosphate + 1-phosphatidyl-1D-myo-inositol (1-18:1, 2-16:1) | cytoplasm | - | SAC1 | -
PI 3-P phosphatase (1-16:0, 2-18:1), ER membrane | H2O + 1-phosphatidyl-1D-myo-inositol 3-phosphate (1-16:0, 2-18:1) => 2 H+ + phosphate + 1-phosphatidyl-1D-myo-inositol (1-16:0, 2-18:1) | cytoplasm | - | SAC1 | -
PI 3-P phosphatase (1-16:1, 2-18:1), ER membrane | H2O + 1-phosphatidyl-1D-myo-inositol 3-phosphate (1-16:1, 2-18:1) => 2 H+ + phosphate + 1-phosphatidyl-1D-myo-inositol (1-16:1, 2-18:1) | cytoplasm | - | SAC1 | -
PI 3-P phosphatase (1-18:0, 2-18:1), ER membrane | H2O + 1-phosphatidyl-1D-myo-inositol 3-phosphate (1-18:0, 2-18:1) => 2 H+ + phosphate + 1-phosphatidyl-1D-myo-inositol (1-18:0, 2-18:1) | cytoplasm | - | SAC1 | -
PI 3-P phosphatase (1-18:1, 2-18:1), ER membrane | H2O + 1-phosphatidyl-1D-myo-inositol 3-phosphate (1-18:1, 2-18:1) => 2 H+ + phosphate + 1-phosphatidyl-1D-myo-inositol (1-18:1, 2-18:1) | cytoplasm | - | SAC1 | -
PI 3-P phosphatase (1-16:0, 2-16:1), Golgi membrane | H2O + 1-phosphatidyl-1D-myo-inositol 3-phosphate (1-16:0, 2-16:1) => phosphate + 2 H+ + 1-phosphatidyl-1D-myo-inositol (1-16:0, 2-16:1) | cytoplasm | - | SAC1 | -
PI 3-P phosphatase (1-16:1, 2-16:1), Golgi membrane | H2O + 1-phosphatidyl-1D-myo-inositol 3-phosphate (1-16:1, 2-16:1) => phosphate + 2 H+ + 1-phosphatidyl-1D-myo-inositol (1-16:1, 2-16:1) | cytoplasm | - | SAC1 | -
PI 3-P phosphatase (1-18:0, 2-16:1), Golgi membrane | H2O + 1-phosphatidyl-1D-myo-inositol 3-phosphate (1-18:0, 2-16:1) => phosphate + 2 H+ + 1-phosphatidyl-1D-myo-inositol (1-18:0, 2-16:1) | cytoplasm | - | SAC1 | -
PI 3-P phosphatase (1-18:1, 2-16:1), Golgi membrane | H2O + 1-phosphatidyl-1D-myo-inositol 3-phosphate (1-18:1, 2-16:1) => phosphate + 2 H+ + 1-phosphatidyl-1D-myo-inositol (1-18:1, 2-16:1) | cytoplasm | - | SAC1 | -
PI 3-P phosphatase (1-16:0, 2-18:1), Golgi membrane | H2O + 1-phosphatidyl-1D-myo-inositol 3-phosphate (1-16:0, 2-18:1) => phosphate + 2 H+ + 1-phosphatidyl-1D-myo-inositol (1-16:0, 2-18:1) | cytoplasm | - | SAC1 | -
PI 3-P phosphatase (1-16:1, 2-18:1), Golgi membrane | H2O + 1-phosphatidyl-1D-myo-inositol 3-phosphate (1-16:1, 2-18:1) => phosphate + 2 H+ + 1-phosphatidyl-1D-myo-inositol (1-16:1, 2-18:1) | cytoplasm | - | SAC1 | -
PI 3-P phosphatase (1-18:0, 2-18:1), Golgi membrane | H2O + 1-phosphatidyl-1D-myo-inositol 3-phosphate (1-18:0, 2-18:1) => phosphate + 2 H+ + 1-phosphatidyl-1D-myo-inositol (1-18:0, 2-18:1) | cytoplasm | - | SAC1 | -
PI 3-P phosphatase (1-18:1, 2-18:1), Golgi membrane | H2O + 1-phosphatidyl-1D-myo-inositol 3-phosphate (1-18:1, 2-18:1) => phosphate + 2 H+ + 1-phosphatidyl-1D-myo-inositol (1-18:1, 2-18:1) | cytoplasm | - | SAC1 | -
PI 4-P phosphatase (1-16:0, 2-16:1), Golgi membrane | H2O + 1-phosphatidyl-1D-myo-inositol 4-phosphate (1-16:0, 2-16:1) => phosphate + 2 H+ + 1-phosphatidyl-1D-myo-inositol (1-16:0, 2-16:1) | cytoplasm | - | SAC1 | -
PI 4-P phosphatase (1-16:1, 2-16:1), Golgi membrane | H2O + 1-phosphatidyl-1D-myo-inositol 4-phosphate (1-16:1, 2-16:1) => phosphate + 2 H+ + 1-phosphatidyl-1D-myo-inositol (1-16:1, 2-16:1) | cytoplasm | - | SAC1 | -
PI 4-P phosphatase (1-18:0, 2-16:1), Golgi membrane | H2O + 1-phosphatidyl-1D-myo-inositol 4-phosphate (1-18:0, 2-16:1) => phosphate + 2 H+ + 1-phosphatidyl-1D-myo-inositol (1-18:0, 2-16:1) | cytoplasm | - | SAC1 | -
PI 4-P phosphatase (1-18:1, 2-16:1), Golgi membrane | H2O + 1-phosphatidyl-1D-myo-inositol 4-phosphate (1-18:1, 2-16:1) => phosphate + 2 H+ + 1-phosphatidyl-1D-myo-inositol (1-18:1, 2-16:1) | cytoplasm | - | SAC1 | -
PI 4-P phosphatase (1-16:0, 2-18:1), Golgi membrane | H2O + 1-phosphatidyl-1D-myo-inositol 4-phosphate (1-16:0, 2-18:1) => phosphate + 2 H+ + 1-phosphatidyl-1D-myo-inositol (1-16:0, 2-18:1) | cytoplasm | - | SAC1 | -
PI 4-P phosphatase (1-16:1, 2-18:1), Golgi membrane | H2O + 1-phosphatidyl-1D-myo-inositol 4-phosphate (1-16:1, 2-18:1) => phosphate + 2 H+ + 1-phosphatidyl-1D-myo-inositol (1-16:1, 2-18:1) | cytoplasm | - | SAC1 | -
PI 4-P phosphatase (1-18:0, 2-18:1), Golgi membrane | H2O + 1-phosphatidyl-1D-myo-inositol 4-phosphate (1-18:0, 2-18:1) => phosphate + 2 H+ + 1-phosphatidyl-1D-myo-inositol (1-18:0, 2-18:1) | cytoplasm | - | SAC1 | -
PI 4-P phosphatase (1-18:1, 2-18:1), Golgi membrane | H2O + 1-phosphatidyl-1D-myo-inositol 4-phosphate (1-18:1, 2-18:1) => phosphate + 2 H+ + 1-phosphatidyl-1D-myo-inositol (1-18:1, 2-18:1) | cytoplasm | - | SAC1 | -
PI 4,5-P2 phosphatase (1-16:0, 2-16:1), ER membrane | H2O + 1-phosphatidyl-1D-myo-inositol 4,5-bisphosphate (1-16:0, 2-16:1) => 2 H+ + phosphate + 1-phosphatidyl-1D-myo-inositol 4-phosphate (1-16:0, 2-16:1) | cytoplasm | - | INP54 | -
PI 4-P phosphatase (1-16:0, 2-16:1), ER membrane | H2O + 1-phosphatidyl-1D-myo-inositol 4-phosphate (1-16:0, 2-16:1) => 2 H+ + phosphate + 1-phosphatidyl-1D-myo-inositol (1-16:0, 2-16:1) | cytoplasm | - | SAC1 | -
PI 4,5-P2 phosphatase (1-16:1, 2-16:1), ER membrane | H2O + 1-phosphatidyl-1D-myo-inositol 4,5-bisphosphate (1-16:1, 2-16:1) => 2 H+ + phosphate + 1-phosphatidyl-1D-myo-inositol 4-phosphate (1-16:1, 2-16:1) | cytoplasm | - | INP54 | -
PI 4-P phosphatase (1-16:1, 2-16:1), ER membrane | H2O + 1-phosphatidyl-1D-myo-inositol 4-phosphate (1-16:1, 2-16:1) => 2 H+ + phosphate + 1-phosphatidyl-1D-myo-inositol (1-16:1, 2-16:1) | cytoplasm | - | SAC1 | -
PI 4,5-P2 phosphatase (1-18:0, 2-16:1), ER membrane | H2O + 1-phosphatidyl-1D-myo-inositol 4,5-bisphosphate (1-18:0, 2-16:1) => 2 H+ + phosphate + 1-phosphatidyl-1D-myo-inositol 4-phosphate (1-18:0, 2-16:1) | cytoplasm | - | INP54 | -
PI 4-P phosphatase (1-18:0, 2-16:1), ER membrane | H2O + 1-phosphatidyl-1D-myo-inositol 4-phosphate (1-18:0, 2-16:1) => 2 H+ + phosphate + 1-phosphatidyl-1D-myo-inositol (1-18:0, 2-16:1) | cytoplasm | - | SAC1 | -
PI 4,5-P2 phosphatase (1-18:1, 2-16:1), ER membrane | H2O + 1-phosphatidyl-1D-myo-inositol 4,5-bisphosphate (1-18:1, 2-16:1) => 2 H+ + phosphate + 1-phosphatidyl-1D-myo-inositol 4-phosphate (1-18:1, 2-16:1) | cytoplasm | - | INP54 | -
PI 4-P phosphatase (1-18:1, 2-16:1), ER membrane | H2O + 1-phosphatidyl-1D-myo-inositol 4-phosphate (1-18:1, 2-16:1) => 2 H+ + phosphate + 1-phosphatidyl-1D-myo-inositol (1-18:1, 2-16:1) | cytoplasm | - | SAC1 | -
PI 4,5-P2 phosphatase (1-16:0, 2-18:1), ER membrane | H2O + 1-phosphatidyl-1D-myo-inositol 4,5-bisphosphate (1-16:0, 2-18:1) => 2 H+ + phosphate + 1-phosphatidyl-1D-myo-inositol 4-phosphate (1-16:0, 2-18:1) | cytoplasm | - | INP54 | -
PI 4-P phosphatase (1-16:0, 2-18:1), ER membrane | H2O + 1-phosphatidyl-1D-myo-inositol 4-phosphate (1-16:0, 2-18:1) => 2 H+ + phosphate + 1-phosphatidyl-1D-myo-inositol (1-16:0, 2-18:1) | cytoplasm | - | SAC1 | -
PI 4,5-P2 phosphatase (1-16:1, 2-18:1), ER membrane | H2O + 1-phosphatidyl-1D-myo-inositol 4,5-bisphosphate (1-16:1, 2-18:1) => 2 H+ + phosphate + 1-phosphatidyl-1D-myo-inositol 4-phosphate (1-16:1, 2-18:1) | cytoplasm | - | INP54 | -
PI 4-P phosphatase (1-16:1, 2-18:1), ER membrane | H2O + 1-phosphatidyl-1D-myo-inositol 4-phosphate (1-16:1, 2-18:1) => 2 H+ + phosphate + 1-phosphatidyl-1D-myo-inositol (1-16:1, 2-18:1) | cytoplasm | - | SAC1 | -
PI 4,5-P2 phosphatase (1-18:0, 2-18:1), ER membrane | H2O + 1-phosphatidyl-1D-myo-inositol 4,5-bisphosphate (1-18:0, 2-18:1) => 2 H+ + phosphate + 1-phosphatidyl-1D-myo-inositol 4-phosphate (1-18:0, 2-18:1) | cytoplasm | - | INP54 | -
PI 4-P phosphatase (1-18:0, 2-18:1), ER membrane | H2O + 1-phosphatidyl-1D-myo-inositol 4-phosphate (1-18:0, 2-18:1) => 2 H+ + phosphate + 1-phosphatidyl-1D-myo-inositol (1-18:0, 2-18:1) | cytoplasm | - | SAC1 | -
PI 4,5-P2 phosphatase (1-18:1, 2-18:1), ER membrane | H2O + 1-phosphatidyl-1D-myo-inositol 4,5-bisphosphate (1-18:1, 2-18:1) => 2 H+ + phosphate + 1-phosphatidyl-1D-myo-inositol 4-phosphate (1-18:1, 2-18:1) | cytoplasm | - | INP54 | -
PI 4-P phosphatase (1-18:1, 2-18:1), ER membrane | H2O + 1-phosphatidyl-1D-myo-inositol 4-phosphate (1-18:1, 2-18:1) => 2 H+ + phosphate + 1-phosphatidyl-1D-myo-inositol (1-18:1, 2-18:1) | cytoplasm | - | SAC1 | -